NparisiiERTm1 (maureencarey/paradigm): Methionine Metabolism
Organism: an organism or community that the file does not name
4 reactions and 3 genes.
The model file names no subsystems; reactions are grouped by the subsystem or pathway that their identifiers have in BiGG, VMH, KEGG or MetaCyc, so a group may be only a fragment of its pathway.

reaction | equation | compartment | EC | gene rule | PMID
METAT: Methionine adenosyltransferase | ATP + H2O + L-Methionine -> S-Adenosyl-L-methionine + Phosphate + Diphosphate | cytosol | 2.5.1.6 | NEPG_00029-t26_1-p1 | -
DIPS: Diphthine synthase | S-Adenosyl-L-methionine + 2 3 Carboxy 3 aminopropyl L histidine -> S-Adenosyl-L-homocysteine + 2 3 Carboxy 3 methylammonio propyl L histidine + H+ | cytosol | 2.1.1.98 | NEPG_01445-t26_1-p1 | -
AHCi: Adenosylhomocysteinase | S-Adenosyl-L-homocysteine + H2O -> Adenosine + L-Homocysteine | cytosol | 3.3.1.1 | NEPG_00698-t26_1-p1 | -
SHSL2: O succinylhomoserine lyase  H2S | Hydrogen sulfide + O-Succinyl-L-homoserine -> L-Homocysteine + Succinate | cytosol | 2.5.1.-, 2.5.1.48 | - | -

Genes: NEPG_00029-t26_1-p1, NEPG_00698-t26_1-p1, NEPG_01445-t26_1-p1